filtered-Reactions.tbl (DriesClose/Validation-PaRMMoSaHN): L-lysine biosynthesis I
Organism: an organism or community that the file does not name
8 reactions and 6 genes.

1. ATP:L-aspartate 4-phosphotransferase, EC 2.7.2.4
   ATP + L-Aspartate <-> ADP + 4-Phospho-L-aspartate  (cytosol)
   Genes: MAHDIM_04450
   KEGG R00480; MetaNetX MNXR96085

2. L-Aspartate-4-semialdehyde:NADP+ oxidoreductase (phosphorylating), EC 1.2.1.11
   Phosphate + NADP + L-Aspartate4-semialdehyde <-> H+ + NADPH + 4-Phospho-L-aspartate  (cytosol)
   Genes: MAHDIM_09135
   KEGG R02291; MetaNetX MNXR96039

3. L-Aspartate-4-semialdehyde hydro-lyase (adding pyruvate and cyclizing), EC 4.3.3.7, 4.2.1.52
   Pyruvate + L-Aspartate4-semialdehyde -> H2O + H+ + (2S,4S)-4-Hydroxy-2,3,4,5-tetrahydrodipicolinate  (cytosol)
   Genes: MAHDIM_09125

4. 2,3,4,5-Tetrahydrodipicolinate:NAD+ oxidoreductase, EC 1.17.1.8, 1.3.1.26
   H+ + NADH + (2S,4S)-4-Hydroxy-2,3,4,5-tetrahydrodipicolinate -> H2O + NAD + tetrahydrodipicolinate  (cytosol)
   Genes: MAHDIM_08460

5. 2,3,4,5-Tetrahydrodipicolinate:NADP+ oxidoreductase, EC 1.17.1.8, 1.3.1.26
   H+ + NADPH + (2S,4S)-4-Hydroxy-2,3,4,5-tetrahydrodipicolinate -> H2O + NADP + tetrahydrodipicolinate  (cytosol)
   Genes: MAHDIM_08460

6. LL-2,6-Diaminoheptanedioate 2-epimerase, EC 5.1.1.7
   LL-2,6-Diaminopimelate <-> meso-2,6-Diaminopimelate  (cytosol)
   KEGG R02735; MetaNetX MNXR97143

7. meso-2,6-diaminoheptanedioate carboxy-lyase (L-lysine-forming), EC 4.1.1.20
   H+ + meso-2,6-Diaminopimelate -> CO2 + L-Lysine  (cytosol)
   Genes: MAHDIM_07315
   KEGG R00451; MetaNetX MNXR97141

8. N-Succinyl-L-2,6-diaminoheptanedioate:2-oxoglutarate amino-transferase, EC 2.6.1.17
   2-Oxoglutarate + N-Succinyl-L-2,6-diaminopimelate <-> L-Glutamate + N-Succinyl-L-2-amino-6-oxopimelate  (cytosol)
   Genes: MAHDIM_04745
   KEGG R04475; MetaNetX MNXR104301

Genes: MAHDIM_07315, MAHDIM_04450, MAHDIM_09135, MAHDIM_09125, MAHDIM_08460, MAHDIM_04745